One subsystem of Lactobacillus crustorum strain LMG 23699 (Tjmoutinho/Lactobacillus), a genome-scale metabolic model of Companilactobacillus crustorum: 3 reactions and 3 genes.
The model file names no subsystems; reactions are grouped by the subsystem or pathway that their identifiers have in BiGG, VMH, KEGG or MetaCyc, so a group may be only a fragment of its pathway.

1. CTP:ethanolamine-phosphate cytidylyltransferase, EC 2.7.7.14
   CTP + Ciliatine <-> PPi + H+ + CMPciliatine  (cytosol)
   Genes: 392416_._3_._peg_._1111

2. (2-Aminoethyl)phosphonate:pyruvate aminotransferase, EC 2.6.1.37
   Pyruvate + Ciliatine <-> L-Alanine + Phosphonoacetaldehyde  (cytosol)
   Genes: 392416_._3_._peg_._1249

3. 2-Phosphonoacetaldehyde phosphonohydrolase, EC 3.11.1.1
   H2O + Phosphonoacetaldehyde -> Phosphate + H+ + Acetaldehyde  (cytosol)
   Genes: 392416_._3_._peg_._1248

Subsystem: Phosphonate and phosphinate metabolism